Biosynthesis of nucleotide sugars - Dokdonella koreensis
KEGG pathway dko01250
Organism: Dokdonella koreensis (Prokaryotes > Bacteria > other Gammaproteobacteria > Dokdonella)
Genes are placed on KEGG's reference pathway by orthology. The organism may not use every step.
Class: Pathway map

[CMP-KDO biosynthesis, ribulose-5P => CMP-KDO (module M00063, complete in this genome)]
Step 1: D-Ribulose 5-phosphate => D-Arabinose 5-phosphate. D-Arabinose 5-phosphate <=> D-Ribulose 5-phosphate (R01530, EC 5.3.1.13). Catalysed by arabinose-5-phosphate isomerase: I596_1690.
Step 2: D-Arabinose 5-phosphate => 3-Deoxy-D-manno-octulosonate 8-phosphate. 3-Deoxy-D-manno-octulosonate 8-phosphate + Orthophosphate <=> Phosphoenolpyruvate + D-Arabinose 5-phosphate + H2O (R03254, EC 2.5.1.55). Catalysed by 2-dehydro-3-deoxyphosphooctonate aldolase (KDO 8-P synthase): I596_1657.
Step 3: 3-Deoxy-D-manno-octulosonate 8-phosphate => 3-Deoxy-D-manno-octulosonate. 3-Deoxy-D-manno-octulosonate 8-phosphate + H2O <=> 3-Deoxy-D-manno-octulosonate + Orthophosphate (R03350, EC 3.1.3.45). Catalysed by 3-deoxy-D-manno-octulosonate 8-phosphate phosphatase (KDO 8-P phosphatase): I596_1689.
Step 4: 3-Deoxy-D-manno-octulosonate => CMP-3-deoxy-D-manno-octulosonate. CTP + 3-Deoxy-D-manno-octulosonate <=> Diphosphate + CMP-3-deoxy-D-manno-octulosonate (R03351, EC 2.7.7.38). Catalysed by 3-deoxy-manno-octulosonate cytidylyltransferase (CMP-KDO synthetase): I596_1442.

[dTDP-L-Rha biosynthesis, Glc-1P => dTDP-L-Rha (module M00793, complete in this genome)]
Step 1: D-Glucose 1-phosphate => dTDP-glucose. dTTP + D-Glucose 1-phosphate <=> Diphosphate + dTDP-glucose (R02328, EC 2.7.7.24). Catalysed by glucose-1-phosphate thymidylyltransferase: I596_3143.
Step 2: dTDP-glucose => dTDP-4-oxo-6-deoxy-D-glucose. dTDP-glucose <=> dTDP-4-oxo-6-deoxy-D-glucose + H2O (R06513, EC 4.2.1.46). Catalysed by dTDP-glucose 4,6-dehydratase: I596_3060.
Step 3: dTDP-4-oxo-6-deoxy-D-glucose <=> dTDP-4-dehydro-beta-L-rhamnose (R06514, EC 5.1.3.13). Catalysed by dTDP-4-dehydrorhamnose 3,5-epimerase: I596_3142.
Step 4: dTDP-4-dehydro-beta-L-rhamnose => dTDP-L-rhamnose. dTDP-L-rhamnose + NADP+ <=> dTDP-4-dehydro-beta-L-rhamnose + NADPH + H+ (R02777, EC 1.1.1.133). Catalysed by dTDP-4-dehydrorhamnose reductase: I596_3141.

[UDP-GlcNAc biosynthesis, prokaryotes, Fru-6P => UDP-GlcNAc (module M00909, complete in this genome)]
Step 1: D-Fructose 6-phosphate => D-Glucosamine 6-phosphate. L-Glutamine + D-Fructose 6-phosphate <=> L-Glutamate + D-Glucosamine 6-phosphate (R00768, EC 2.6.1.16). Catalysed by glutamine---fructose-6-phosphate transaminase (isomerizing): I596_3042.
Step 2: D-Glucosamine 6-phosphate => alpha-D-Glucosamine 1-phosphate. alpha-D-Glucosamine 1-phosphate <=> D-Glucosamine 6-phosphate (R02060, EC 5.4.2.10). Catalysed by phosphoglucosamine mutase: I596_1334.
Step 3: alpha-D-Glucosamine 1-phosphate => N-Acetyl-alpha-D-glucosamine 1-phosphate. Acetyl-CoA + alpha-D-Glucosamine 1-phosphate <=> CoA + N-Acetyl-alpha-D-glucosamine 1-phosphate (R05332, EC 2.3.1.157). Catalysed by bifunctional UDP-N-acetylglucosamine pyrophosphorylase / glucosamine-1-phosphate N-acetyltransferase: I596_581.
Step 4: N-Acetyl-alpha-D-glucosamine 1-phosphate => UDP-N-acetyl-alpha-D-glucosamine. UTP + N-Acetyl-alpha-D-glucosamine 1-phosphate <=> Diphosphate + UDP-N-acetyl-alpha-D-glucosamine (R00416, EC 2.7.7.23). Catalysed by bifunctional UDP-N-acetylglucosamine pyrophosphorylase / glucosamine-1-phosphate N-acetyltransferase: I596_581.

[UDP-MurNAc biosynthesis, anhMurNAc => UDP-MurNAc (module M00996, complete in this genome)]
Step 1: 1,6-Anhydro-N-acetyl-beta-muramate => N-Acetylmuramic acid 6-phosphate. ATP + 1,6-Anhydro-N-acetyl-beta-muramate + H2O <=> ADP + N-Acetylmuramic acid 6-phosphate (R12755, EC 2.7.1.170). Catalysed by anhydro-N-acetylmuramic acid kinase: I596_3670.
Step 2: N-Acetylmuramic acid 6-phosphate => N-Acetylmuramate. N-Acetylmuramic acid 6-phosphate + H2O <=> N-Acetylmuramate + Orthophosphate (R11785, EC 3.1.3.105). Catalysed by N-acetyl-D-muramate 6-phosphate phosphatase: I596_2146.
Step 3: N-Acetylmuramate => N-Acetylmuramic acid alpha-1-phosphate. N-Acetylmuramate + ATP <=> N-Acetylmuramic acid alpha-1-phosphate + ADP (R11024, EC 2.7.1.221). Catalysed by N-acetylmuramate 1-kinase: I596_1855.
Step 4: N-Acetylmuramic acid alpha-1-phosphate => UDP-N-acetylmuramate. N-Acetylmuramic acid alpha-1-phosphate + UTP <=> UDP-N-acetylmuramate + Diphosphate (R11025, EC 2.7.7.99). Catalysed by N-acetyl-alpha-D-muramate 1-phosphate uridylyltransferase: I596_1854.

[GDP-Man biosynthesis, Fru-6P => GDP-Man (module M01000, complete in this genome)]
Step 1: D-Fructose 6-phosphate <=> D-Mannose 6-phosphate. D-Mannose 6-phosphate <=> D-Fructose 6-phosphate (R00772, EC 5.3.1.8). Catalysed by mannose-1-phosphate guanylyltransferase / mannose-6-phosphate isomerase: I596_3140.
Step 2: D-Mannose 6-phosphate <=> D-Mannose 1-phosphate (R01818, EC 5.4.2.8). Catalysed by phosphomannomutase / phosphoglucomutase: I596_3660.
Step 3: D-Mannose 1-phosphate => GDP-mannose. GTP + D-Mannose 1-phosphate <=> Diphosphate + GDP-mannose (R00885, EC 2.7.7.13). Catalysed by mannose-1-phosphate guanylyltransferase / mannose-6-phosphate isomerase: I596_3140.

[UDP-GlcA/GalA biosynthesis, UDP-Glc => UDP-GlcA => UDP-GalA (module M00999, complete in this genome)]
Step 1: UDP-glucose => UDP-glucuronate. UDP-glucose + H2O + 2 NAD+ <=> UDP-glucuronate + 2 NADH + 2 H+ (R00286, EC 1.1.1.22). Catalysed by UDPglucose 6-dehydrogenase: I596_1181.
Step 2: UDP-glucuronate <=> UDP-D-galacturonate (R01385, EC 5.1.3.6). Catalysed by UDP-glucuronate 4-epimerase: I596_1119.

[UDP-Glc biosynthesis, Glc => UDP-Glc (module M00549, partly present)]
Step 1: alpha-D-Glucose => alpha-D-Glucose 6-phosphate. Reaction R01786 or R02189. No gene is listed for this step.
Step 2: alpha-D-Glucose 6-phosphate => D-Glucose 1-phosphate. D-Glucose 1-phosphate <=> alpha-D-Glucose 6-phosphate (R00959, EC 5.4.2.2). Catalysed by phosphomannomutase / phosphoglucomutase: I596_3660.
Step 3: D-Glucose 1-phosphate => UDP-glucose. UTP + D-Glucose 1-phosphate <=> Diphosphate + UDP-glucose (R00289, EC 2.7.7.9). Catalysed by UTP--glucose-1-phosphate uridylyltransferase: I596_1714.

[UDP-GalNAcA biosynthesis, UDP-GlcNAc => UDP-GalNAcA (module M01036, partly present)]
Step 1: UDP-N-acetyl-alpha-D-glucosamine => UDP-N-acetyl-2-amino-2-deoxy-D-glucuronate. UDP-N-acetyl-alpha-D-glucosamine + 2 NAD+ + H2O <=> UDP-N-acetyl-2-amino-2-deoxy-D-glucuronate + 2 NADH + 2 H+ (R00421, EC 1.1.1.136). Catalysed by UDP-N-acetyl-D-glucosamine/UDP-N-acetyl-D-galactosamine dehydrogenase: I596_1118.
Step 2: UDP-N-acetyl-2-amino-2-deoxy-D-glucuronate <=> UDP-N-acetyl-D-galactosaminuronic acid. Reaction R08706. No gene is listed for this step.
Step 3: From the substrate of step 1: UDP-N-acetyl-alpha-D-glucosamine <=> UDP-N-acetyl-D-galactosamine. Reaction R00418. No gene is listed for this step.
Step 4: UDP-N-acetyl-D-galactosamine => UDP-N-acetyl-D-galactosaminuronic acid. UDP-N-acetyl-D-galactosamine + 2 NAD+ + H2O <=> UDP-N-acetyl-D-galactosaminuronic acid + 2 NADH + 2 H+ (R06894, EC 1.1.1.-). Catalysed by UDP-N-acetyl-D-glucosamine/UDP-N-acetyl-D-galactosamine dehydrogenase: I596_1118.

[Further reactions]
  UDP-N-acetyl-alpha-D-glucosamine => UDP-N-acetyl-3-(1-carboxyvinyl)-D-glucosamine. Phosphoenolpyruvate + UDP-N-acetyl-alpha-D-glucosamine <=> UDP-N-acetyl-3-(1-carboxyvinyl)-D-glucosamine + Orthophosphate (R00660, EC 2.5.1.7). Catalysed by UDP-N-acetylglucosamine 1-carboxyvinyltransferase: I596_1692.
  GDP-mannose => GDP-4-dehydro-6-deoxy-D-mannose. GDP-mannose <=> GDP-4-dehydro-6-deoxy-D-mannose + H2O (R00888, EC 4.2.1.47). Catalysed by GDPmannose 4,6-dehydratase: I596_1184, I596_3630.
  UDP-glucose <=> UDP-alpha-D-galactose (R00291, EC 5.1.3.2). Catalysed by UDP-glucose 4-epimerase: I596_1125, I596_3703.
  alpha-D-Glucose 6-phosphate <=> D-Fructose 6-phosphate (R13199, EC 5.3.1.9). Catalysed by glucose-6-phosphate isomerase: I596_2693.
  N-Acetyl-D-glucosamine => N-Acetyl-alpha-D-glucosamine 1-phosphate. N-Acetyl-D-glucosamine + ATP <=> N-Acetyl-alpha-D-glucosamine 1-phosphate + ADP (R08968, EC 2.7.1.162, 2.7.1.-). Catalysed by N-acetylmuramate 1-kinase: I596_1855.

[Modules complete in this genome]
  CMP-KDO biosynthesis, ribulose-5P => CMP-KDO (M00063)
  dTDP-L-Rha biosynthesis, Glc-1P => dTDP-L-Rha (M00793)
  UDP-GlcNAc biosynthesis, prokaryotes, Fru-6P => UDP-GlcNAc (M00909)
  UDP-GlcA/GalA biosynthesis, UDP-Glc => UDP-GlcA => UDP-GalA (M00999)
  UDP-MurNAc biosynthesis, anhMurNAc => UDP-MurNAc (M00996)
  GDP-Man biosynthesis, Fru-6P => GDP-Man (M01000)
